Pathway: Tryptophan metabolism - atc
KEGG pathway atc00380
Organism: atc
Derived from the reference map by orthology, which does not show that the pathway is active here.
Only part of this genome's gene assignments is listed here.
Class: Metabolism > Amino acid metabolism

Reactions
* 3-Hydroxyanthranilate => Cinnavalininate. 2 3-Hydroxyanthranilate + 4 Oxygen <=> Cinnavalininate + 2 Superoxide + 2 Hydrogen peroxide + 2 H+ (R02670, EC 1.11.1.21, 1.11.1.6). Catalysed by catalase: AGR_pAT_722; catalase-peroxidase: AGR_L_481.
* Indole-3-acetaldehyde => Indole-3-acetate. Indole-3-acetaldehyde + NAD+ + H2O <=> Indole-3-acetate + NADH + H+ (R02678, EC 1.2.1.3). Catalysed by aldehyde dehydrogenase (NAD+): AGR_L_1241, AGR_L_1402, AGR_L_1806, AGR_L_2842, AGR_L_75, AGR_pAT_320.
* 2-Oxoadipate => Glutaryl-CoA. 2-Oxoadipate + CoA + NAD+ <=> Glutaryl-CoA + CO2 + NADH + H+ (R01933, EC 1.2.1.-). Catalysed by dihydrolipoyl dehydrogenase: AGR_C_2644, AGR_C_4772.
* Acetoacetyl-CoA => Acetyl-CoA. 2 Acetyl-CoA <=> CoA + Acetoacetyl-CoA (R00238, EC 2.3.1.9). Catalysed by acetyl-CoA C-acetyltransferase: AGR_C_5022, AGR_L_2713.
* 5-Hydroxyindoleacetaldehyde => 5-Hydroxyindoleacetate. 5-Hydroxyindoleacetaldehyde + NAD+ + H2O <=> 5-Hydroxyindoleacetate + H+ + NADH (R04903, EC 1.2.1.3). Catalysed by aldehyde dehydrogenase (NAD+): AGR_L_1241, AGR_L_1402, AGR_L_1806, AGR_L_2842, AGR_L_75, AGR_pAT_320.
